Cardiolipin Biosynthesis CL(i-12:0/i-17:0/i-22:0/i-15:0) (SMP0052974, PW053882)

Organism: Homo sapiens
Category: Disease

Summary:
Cardiolipin (CL) is an important component of the inner mitochondrial membrane where it constitutes about 20% of the total lipid composition. It is essential for the optimal function of numerous enzymes that are involved in mitochondrial energy metabolism. (Wikipedia) Cardiolipin biosynthesis occurs mainly in the mitochondria, but there also exists an alternative synthesis route for CDP-diacylglycerol that takes place in the endoplasmic reticulum. This second route may supplement this pathway. All membrane-localized enzymes are coloured dark green in the image. First, dihydroxyacetone phosphate (or glycerone phosphate) from glycolysis is used by the cytosolic enzyme glycerol-3-phosphate dehydrogenase [NAD(+)] to synthesize sn-glycerol 3-phosphate. Second, the mitochondrial outer membrane enzyme glycerol-3-phosphate acyltransferase esterifies an acyl-group to the sn-1 position of sn-glycerol 3-phosphate to form 1-acyl-sn-glycerol 3-phosphate (lysophosphatidic acid or LPA). Third, the enzyme 1-acyl-sn-glycerol-3-phosphate acyltransferase converts LPA into phosphatidic acid (PA or 1,2-diacyl-sn-glycerol 3-phosphate) by esterifying an acyl-group to the sn-2 position of the glycerol backbone. PA is then transferred to the inner mitochondrial membrane to continue cardiolipin synthesis. Fourth, magnesium-dependent phosphatidate cytidylyltransferase catalyzes the conversion of PA into CDP-diacylglycerol. Fifth, CDP-diacylglycerol--glycerol-3-phosphate 3-phosphatidyltransferase synthesizes phosphatidylglycerophosphate (PGP). Sixth, phosphatidylglycerophosphatase and protein-tyrosine phosphatase dephosphorylates PGP to form phosphatidylglycerol (PG). Last, cardiolipin synthase catalyzes the synthesis of cardiolipin by transferring a phosphatidyl group from a second CDP-diacylglycerol to PG. It requires a divalent metal cation cofactor. Newly synthesized cardiolipins undergo remodeling, a process carried out by the enzyme tafazzin. A mutated tafazzin gene disrupts this post-synthetic remodeling and causes Barth syndrome (BTHS), an X-linked human disease (PMID: 16973164). BTHS patients seem to lack acyl specificity and consequently, many potential cardiolipin species can exist (PMID: 16226238).

Reactions:
1. NADH + Dihydroxyacetone phosphate + Hydrogen Ion => NAD + Glycerol 3-phosphate; enzyme: Glycerol-3-phosphate dehydrogenase [NAD(+)], cytoplasmic (GPD1)
2. Isododecanoyl-CoA + Glycerol 3-phosphate => Coenzyme A + LPA(i-12:0/0:0); enzyme: Glycerol-3-phosphate acyltransferase 1, mitochondrial (GPAM)
3. LPA(i-12:0/0:0) + Isoheptadecanoyl-CoA => Coenzyme A + PA(i-12:0/i-17:0); enzyme: 1-acyl-sn-glycerol-3-phosphate acyltransferase epsilon (AGPAT5)
4. Cytidine triphosphate + PA(i-12:0/i-17:0) => CDP-DG(i-12:0/i-17:0) + Pyrophosphate; enzyme: Phosphatidate cytidylyltransferase 2 (CDS2); EC 2.7.7.41
5. CDP-DG(i-12:0/i-17:0) + Glycerol 3-phosphate => Cytidine monophosphate + PGP(i-12:0/i-17:0); enzyme: CDP-diacylglycerol--glycerol-3-phosphate 3-phosphatidyltransferase, mitochondrial (PGS1); EC 2.7.8.5
6. PGP(i-12:0/i-17:0) + Water => PG(i-12:0/i-17:0) + Phosphate; enzyme: Phosphatidylglycerophosphatase and protein-tyrosine phosphatase 1 (PTPMT1)
7. CDP-DG(i-22:0/i-15:0) + PG(i-12:0/i-17:0) => Cytidine monophosphate + CL(i-12:0/i-17:0/i-22:0/i-15:0); enzyme: Cardiolipin synthase (CRLS1)

Linked pathways:
Glycolysis via Dihydroxyacetone phosphate

Proteins:
Phosphatidate cytidylyltransferase 2 (CDS2, O95674); Cardiolipin synthase (CRLS1, Q9UJA2); CDP-diacylglycerol--glycerol-3-phosphate 3-phosphatidyltransferase, mitochondrial (PGS1, Q32NB8); Glycerol-3-phosphate acyltransferase 1, mitochondrial (GPAM, Q9HCL2); Glycerol-3-phosphate dehydrogenase [NAD(+)], cytoplasmic (GPD1, P21695); Phosphatidylglycerophosphatase and protein-tyrosine phosphatase 1 (PTPMT1, Q8WUK0); 1-acyl-sn-glycerol-3-phosphate acyltransferase epsilon (AGPAT5, Q9NUQ2)

Metabolites:
CDP-DG(i-12:0/i-17:0); CDP-DG(i-22:0/i-15:0); CL(i-12:0/i-17:0/i-22:0/i-15:0); Coenzyme A; Cytidine monophosphate; Cytidine triphosphate; Dihydroxyacetone phosphate; Glycerol 3-phosphate; Hydrogen Ion; Isododecanoyl-CoA; Isoheptadecanoyl-CoA; LPA(i-12:0/0:0); NAD; NADH; PA(i-12:0/i-17:0); PG(i-12:0/i-17:0); PGP(i-12:0/i-17:0); Phosphate; Pyrophosphate; Water

References:
PMID 16678169, PMID 21173190, PMID 22409430, PMID 18238778, PMID 16460752, PMID 24549054, PMID 7772607, PMID 14702039, PMID 17974005